One subsystem of SRR9206338.asm1 (Gibbons-Lab/2021_microbiome_course_data), a genome-scale metabolic model of an organism or community that the file does not name: 12 reactions and 12 genes.
The model file names no subsystems; reactions are grouped by the subsystem or pathway that their identifiers have in BiGG, VMH, KEGG or MetaCyc, so a group may be only a fragment of its pathway.

reaction | equation | compartment | EC | gene rule | PMID
Aconitate hydratase | Citrate <-> Isocitrate | cytosol | 4.2.1.3 | k141_31_26 or (k141_31_25 and k141_31_26) | -
Aconitase (half-reaction B, Isocitrate hydro-lyase) | Cis-Aconitate + H2O <-> Isocitrate | cytosol | 4.2.1.3 | k141_31_26 | -
Isocitrate dehydrogenase (NADP) | Isocitrate + NADP+ <-> 2-Oxoglutarate + CO2 + NADPH | cytosol | 1.1.1.42 | k141_31_28 | -
2-Oxogluterate dehydrogenase | 2-Oxoglutarate + CoA + NAD+ -> CO2 + NADH + Succinyl-CoA | cytosol | 1.2.1.52, 1.2.4.2, 1.8.1.4, 2.3.1.61 | k141_19_54 or k141_43_1 or (k141_19_54 and k141_43_1) | -
MNXR84838 | 2-Oxoglutarate + CoA + 2 Oxidized ferredoxin -> CO2 + 2 Reduced ferredoxin + H+ + Succinyl-CoA | cytosol | - | k141_60_145 and k141_60_146 | -
Aconitase (half-reaction A, Citrate hydro-lyase) | Citrate <-> Cis-Aconitate + H2O | cytosol | 4.2.1.3 | k141_31_26 | -
FRD | FADH2 + Fumarate -> FAD + Succinate | cytosol | 1.3.5.1 | k141_48_56 | -
Fumarate reductase | Fumarate + Menaquinol 8 -> Menaquinone 8 + Succinate | cytosol | - | k141_21_34 or k141_48_56 or (k141_21_34 and k141_48_56) | -
Fumarate reductase | 2-Demethylmenaquinol 8 + Fumarate -> 2-Demethylmenaquinone 8 + Succinate | cytosol | 1.3.99.1 | k141_21_34 or k141_48_56 or (k141_21_34 and k141_48_56) | -
Fumarase | Fumarate + H2O <-> L-Malate | cytosol | 4.2.1.2 | k141_18_149 or k141_19_50 | -
Malate dehydrogenase | L-Malate + NAD+ <-> H+ + NADH + Oxaloacetate | cytosol | 1.1.1.299, 1.1.1.37 | k141_48_29 | -
Succinate dehydrogenase | FADH2 + Fumarate -> FAD + Succinate | cytosol | 1.3.5.1 | k141_21_34 or k141_48_56 | -

Genes: k141_31_26, k141_31_25, k141_19_54, k141_43_1, k141_48_56, k141_21_34, k141_18_149, k141_19_50, k141_31_28, k141_60_145, k141_60_146, k141_48_29

Subsystem: Citric Acid Cycle